One subsystem of filtered-Reactions.tbl (DriesClose/Validation-PaRMMoSaHN), a genome-scale metabolic model of an organism or community that the file does not name: 5 reactions and 5 genes.

1. ATP:5-hydroxymethyldeoxycytidylate phosphotransferase, EC 2.7.4.13, 2.7.4.12
   ADP + 2'-Deoxy-5-hydroxymethylcytidine-5'-diphosphate ⇌ H+ + ATP + 5-Hydroxymethyldeoxycytidylate  (cytosol)
   Genes: KDHFCO_11165

2. ATP:dAMP phosphotransferase, EC 2.7.4.3
   H+ + ATP + dAMP ⇌ ADP + dADP  (cytosol)
   Genes: KDHFCO_11165 or KDHFCO_12245

3. ATP:(d)GMP phosphotransferase, EC 2.7.4.8
   H+ + ATP + dGMP ⇌ ADP + dGDP  (cytosol)
   Genes: KDHFCO_11165

4. ATP:dTMP phosphotransferase, EC 2.7.4.12, 2.7.4.13, 2.7.4.9
   H+ + ATP + dTMP ⇌ ADP + dTDP  (cytosol)
   Genes: KDHFCO_02175 or KDHFCO_11165

5. ATP:deoxynucleoside 5'-phosphotransferase, EC 2.7.1.74, 2.7.1.76, 2.7.1.145
   ATP + Deoxynucleoside ⇌ ADP + Deoxynucleoside 5'-phosphate  (cytosol)
   Genes: KDHFCO_02500 or KDHFCO_06990

Subsystem: purine deoxyribonucleosides salvage